AGORA2 Escherichia coli BCE006 MS 23: Exchange/demand reaction
Organism: Escherichia coli BCE006 MS 23
581 reactions and 112 genes.

1. Demand for ATP, Cytosolic (DM_atp_c_)
   ATP + H2O → ADP + H+ + phosphate  (cytosol)

2. DNA replication (dreplication)
   → DNA replication  (cytosol)
   Genes: ECBCE006MS23_RS21420 and ECBCE006MS23_RS01005 and (ECBCE006MS23_RS12500 or WP_001508752.1) and ECBCE006MS23_RS02535 and (ECBCE006MS23_RS07370 or WP_001355506.1) and (WP_000918827.1 or ECBCE006MS23_RS20480 or ECBCE006MS23_RS17390) and unknown genes and ECBCE006MS23_RS17200 and ECBCE006MS23_RS13390 and unknown gene and ECBCE006MS23_RS20845 and unknown gene and (WP_000059111.1 or ECBCE006MS23_RS20850) and ECBCE006MS23_RS22035 and unknown genes and (WP_000290828.1 or ECBCE006MS23_RS24345 or ECBCE006MS23_RS24340 or ECBCE006MS23_RS22650) and unknown gene and ECBCE006MS23_RS06090 and ECBCE006MS23_RS17145

3. Protein biosynthesis (pbiosynthesis)
   → Protein biosynthesis  (cytosol)
   Genes: ECBCE006MS23_RS09765 and ECBCE006MS23_RS05110 and ECBCE006MS23_RS20855 and ECBCE006MS23_RS18195 and ECBCE006MS23_RS10675 and ECBCE006MS23_RS17885 and ECBCE006MS23_RS18565 and ECBCE006MS23_RS18500 and ECBCE006MS23_RS18585 and (ECBCE006MS23_RS16675 or ECBCE006MS23_RS15905) and ECBCE006MS23_RS18550 and ECBCE006MS23_RS00170 and unknown gene and ECBCE006MS23_RS00185 and ECBCE006MS23_RS23390 and ECBCE006MS23_RS20385 and ECBCE006MS23_RS22250 and ECBCE006MS23_RS18575 and ECBCE006MS23_RS09780 and ECBCE006MS23_RS17385 and ECBCE006MS23_RS14960 and ECBCE006MS23_RS02830 and ECBCE006MS23_RS18200 and ECBCE006MS23_RS11865 and ECBCE006MS23_RS19955 and unknown gene and ECBCE006MS23_RS18720 and unknown gene and ECBCE006MS23_RS18515 and ECBCE006MS23_RS22040 and ECBCE006MS23_RS09755 and ECBCE006MS23_RS18520 and ECBCE006MS23_RS08945 and ECBCE006MS23_RS18490 and ECBCE006MS23_RS18570 and ECBCE006MS23_RS22255 and ECBCE006MS23_RS04920 and ECBCE006MS23_RS18480 and ECBCE006MS23_RS18560 and unknown gene and ECBCE006MS23_RS09750 and ECBCE006MS23_RS23400 and ECBCE006MS23_RS23405 and ECBCE006MS23_RS18605 and ECBCE006MS23_RS18725 and ECBCE006MS23_RS14640 and ECBCE006MS23_RS23700 and ECBCE006MS23_RS13310 and ECBCE006MS23_RS01025 and ECBCE006MS23_RS19950 and ECBCE006MS23_RS18505 and ECBCE006MS23_RS18590 and ECBCE006MS23_RS18540 and ECBCE006MS23_RS18530 and ECBCE006MS23_RS20380 and ECBCE006MS23_RS18595 and ECBCE006MS23_RS18535 and ECBCE006MS23_RS17990 and ECBCE006MS23_RS22260 and ECBCE006MS23_RS06030 and ECBCE006MS23_RS03320 and ECBCE006MS23_RS18580 and ECBCE006MS23_RS18615 and (WP_001300269.1 or ECBCE006MS23_RS29255 or ECBCE006MS23_RS18445 or WP_000004473.1) and ECBCE006MS23_RS09770 and ECBCE006MS23_RS18545 and ECBCE006MS23_RS18940 and ECBCE006MS23_RS18600 and ECBCE006MS23_RS10615 and ECBCE006MS23_RS00930 and ECBCE006MS23_RS18610 and ECBCE006MS23_RS18525 and ECBCE006MS23_RS14625 and ECBCE006MS23_RS17985 and ECBCE006MS23_RS18555 and ECBCE006MS23_RS13900 and ECBCE006MS23_RS18495

4. RNA transcription (rtranscription)
   → RNA transcription  (cytosol)
   Genes: unknown gene and ECBCE006MS23_RS22265 and unknown gene and ECBCE006MS23_RS18485 and (WP_001031057.1 or ECBCE006MS23_RS17905) and ECBCE006MS23_RS22270 and ECBCE006MS23_RS13000 and ECBCE006MS23_RS17340 and unknown gene and (WP_000239730.1 or ECBCE006MS23_RS20860) and ECBCE006MS23_RS14175 and (ECBCE006MS23_RS17395 or WP_000437375.1) and ECBCE006MS23_RS14630

Boundary reactions, cytosol, leaves the system: 4-Hydroxy-benzyl alcohol; 5-deoxyribose; 5-Methylthio-D-ribose; S-Adenosyl-4-methylthio-2-oxobutanoate; glycolaldehyde; Hydroquinone; Sodium; Biotin; 5-Deoxyadenosine; glycine betaine; KDO(2)-lipid IV(A) with laurate; [ThiS protein].

Boundary reactions, cytosol, both ways: 4,5-dihydroxy-2,3-pentanedione; Produced biomass; 5,6-Dimethylbenzimidazole; Sulfur; Thiocarboxy-[ThiS protein].

Boundary reactions, extracellular space, both ways: 1,5-Diaminopentane; 1-hydroxy S-ibuprofen; 1-hydroxy S-ibuprofen-glucuronide; 1-OH-midazolam-glucuronide; 1-OH-midazolam; 2-Dehydro-3-deoxy-D-gluconate; 2-Demethylmenaquinone 8; 2-hydroxy-atorvastatin-acid / ortho-hydroxy-atorvastatin acid; 2-hydroxy-atorvastatin-acyl-glucuronide; 2-hydroxy-atorvastatin-lactone / ortho-hydroxy-atorvastatin lactone; 2-hydroxy-atorvastatin-lactone-glucuronide; 2-hydroxy-S-ibuprofen; 2-hydroxy S-ibuprofen-glucuronide; 2-Hydroxyphenylacetate; 2-Oxobutanoate; 2-Hydroxycarbamazepine; 2-Hydroxy Carbamazepine Glucuronide; 2-Hydroxymetronidazole; 2-Hydroxymetronidazole Glucuronide; L-dopa; 3-hydroxy S-ibuprofen; 3-hydroxy S-ibuprofen-glucuronide; 3-methoxy-acetaminophen; 3-Hydroxycarbamazepine; 3-Hydroxy Carbamazepine Glucuronide; 3-Hydroxydesloratadine; 3-Hydroxydesloratadine Glucuronide; 3-Hydroxy N-Desethylamiodarone (3-Hydroxy_MDEA) (M8); 3-Hydroxy N-Desethylamiodarone Glucuronide (3-Hydroxy_MDEA_Glc) (M15); 3-Hydroxymorphinan; 3-Hydroxymorphinan O-Glucuronide; 4-Aminobutanoate; 4-Aminobenzoate; 4-Dehydroxytempol; 4-Dehydroxytempol 1-O-Glucuronide; 4-OH-midazolam-glucuronide; 4-Hydroxydiclofenac; 4-Hydroxydiclofenac Glucuronide; 4-Hydroxybenzyl Ketoprofen; 4-Hydroxybenzyl Ketoprofen Glucuronide; 4-Hydroxy Levamisole (M1); 4-Hydroxy Levamisole Glucuronide; 4-Hydroxymethamphetamine; 4-Hydroxymethamphetamine Glucuronide; 4-Hydroxypropanolol; 4-Hydroxypropranolol Glucuronide; 4-Hydroxytriazolam; 4-Hydroxy Triazolam Glucuronide; 4-Hydroxyvoriconazole; 4-Hydroxyvoriconazole Glucuronide; 4-OH-midazolam; 5-Aminosalicylic Acid (Mesalamine); 5-Fluorouracil; 5-Methyltetrahydrofolate; 5-Hydroxy-Sulfapyridine; 5-Hydroxy-Sulfapyridine-O-Glucuronide; 5-hydroxy-fluvastatin; 5-hydroxy-fluvastatin-glucuronide; 6-beta-OH-gliclazide; 6-beta-OH-gliclazide-glucuronide; 6-hydroxy-fluvastatin; 6-hydroxy-fluvastatin-glucuronide; 7-Aminoclonazepam; 7-beta-OH-gliclazide; 7-beta-OH-gliclazide-glucuronide; 7-Dehydrochenodeoxycholate; 3alpha,12alpha-Dihydroxy-7-oxo-5beta-cholanate; 7-hydroxy-Efavirenz; 7-hydroxy-Efavirenz Glucuronide; 8,14-Dihydroxyefavirenz; 8,14-Dihydroxyefavirenz Glucuronide; 8-hydroxy-Efavirenz; 8-hydroxy-Efavirenz Glucuronide; chenodeoxycholate; L-cysteate(1-); N-Hydroxylated Phenacetin; N-Hydroxylated Phenacetin Glucuronide; R-6-Hydroxywarfarin; R-6-Hydroxywarfarin Glucuronate; R-7-Hydroxywarfarin; R-7-Hydroxy Warfarin Glucuronate; R-8-Hydroxywarfarin; R-8-Hydroxywarfarin Glucuronate; S-4-Hydroxywarfarin; S-4-Hydroxywarfarin Glucuronate; S-6-Hydroxywarfarin; S-6-Hydroxywarfarin Glucuronate; Acetate; N-Acetyl-5-Aminosalicylic Acid; Acetyl 4-Aminobenzoylglycine; Acetyl 4-Aminobenzoylglycine Glucuronide; Acetoacetate; Acetaldehyde; N-acetyl-D-glucosamine; N-Acetylisoniazid; acetaminophen/ paracetamol; Acetaminophen Glucuronide; Acetaminophen glucuronide; Adenosine; Adenosylcobalamin; 2-Oxoglutarate; D-alanine; L-alanine; L-alanyl-L-aspartate; L-alanyl-L-glutamine; L-alanyl-L-glutamate; L-alanylglycine; L-alanyl-L-histidine; L-alanyl-L-leucine; L-alanyl-L-threonine; Allantoin; 4-Hydroxyalprazolam; 4-Hydroxyalprazolam Glucuronide; Alpha-Hydroxyalprazolam; Alpha-Hydroxyalprazolam Glucuronide; Desmethylalfentanil (AM14); Desmethylalfentanil Glucuronide (AM14 Glucuronide); AM1c (cyclosporine); AM1c-glucuronide (cyclosporine); N-(4-Hydroxyphenyl)Propanamide (AM5); N-(4-Hydroxyphenyl)Propanamide Glucuronide (AM5 Glucuronide); Desmethylnoralfentanil (AM6); Desmethylnoralfentanil Glucuronide (AM6 Glucuronide); Amiodarone; Carboxylamiodarone (M12); Carboxylamiodarone Glucuronide (M19); Amiodarone Glucuronide (M16); 4-Aminobenzoylglycine; 4-Aminobenzoylglycine Glucuronide; Oxidation Product Of M3 M6; Amantadine M6 Glucuronide; 7-Amino Nitrozepam; L-arabinose; Arbutin; L-arginine; L-asparagine; arsenite; arsenate; L-aspartate; atorvastatin-acid; atorvastatin-acyl-glucuronide / G2; atorvastatin-ether-glucuronide -G1; atorvastatin-lactone; atorvastatin-lactone-ether-glucuronide / G3; (Bis-(P-Hydroxyphenyl)-Pyridyl-2-Methane; Bis-(P-Hydroxy-Phenyl)-Pyridyl-2-Methane Glucuronide; BILR 355; BILR M10; BILR M12; BILR M14.

Boundary reactions, extracellular space, both ways: BILR M15; BILR M16; BILR M7; Bosentan; Bosentan Glucuronide; Biotin; Butyrate; butanesulfonate; benzoate; Benzoic Acid Glucuronide; Benzamide; calcium(2+); S-carboxy ibuprofen; S-carboxy ibuprofen glucuronide; Cob(I)alamin; Cob(II)alamin; Carbamazepine; Carbamazepine Glucuronide; Cadmium; CD6168; CD6168 Glucuronide; L-cysteinylglycine; Chloramphenicol; Chloramphenicol 3-Glucuronide; Choline; Cholate; Citrate; Chloride; Celecoxib; Carboxycelecoxib; Carboxycelecoxib Glucuronide; Celecoxib Glucuronide; Clopidogrel Carboxylic Acid; Clopidogrel Acyl-Beta-D-Glucuronide; Carbon dioxide; Co2+; L-Carnitine; cerivastatin-M1; cerivastatin-M23; cytosine; crotonobetaine; Cu2+; cerivastatin-M1-glucuronide; cerivastatin-M23-glucuronide; Cyanate; Cytidine; Clonazepam; Deaminated Amiodarone (M5); Deaminated Amiodarone Glucuronide (M14); 2-deoxyadenosine; Diclofenac; Diclofenac Acyl Glucuronide; deoxycholic acid; Deoxycytidine; Di-N-Desethylamiodarone (DDEA); Di-N-Desethylamiodarone Glucuronide Conjugate (DDEA_Glc); Desmethylastemizole; Desmethylastemozole Glucuronide; Gemcitabine; 2,2-Difluorodeoxyuridine; glycochenodeoxycholate; Deoxyguanosine; 2,3-dihydroxicinnamic acid; 3-(2,3-Dihydroxyphenyl)propanoate; Digoxin; Digoxin 16-Glucuronide; Deoxyinosine; Deleobuvir; Deleobuvir Glucuronide; Dimethylamine; Dimethyl sulfide; Dimethyl sulfoxide; 5-O-Desmethyl Donepezil; 6-O-Desmethyldonepezil; Donepezil Metabolite M11; Donepezil Metabolite M12; Donepezil Metabolite M13; Donepezil Metabolite M14; Donepezil Metabolite M9; Etravarine Dihydroxylated (M4, M5, M6); Etravarine Dihydroxylated Glucuronide; Dihydroxyvoriconazole; Dihydroxyvoriconazole Glucuronide; Dopamine; 2-deoxy-D-ribose; Deoxyuridine; Dextrorphan; Dextrorphan O-Glucuronide; Efavirenz; Efavirenz Glucuronide; Eltrombopag; Eltrombopag Glucuronide (M2); Eltrombopag M3 (Glucuronide Conjugate); Eltrombopag M4 (Glucuronide Conjugate); Estradiol c; 17beta-estradiol 3-glucosiduronic acid; Estriol c; 16-Glucuronide-estriol; Estrone cytosol; estrone 3-glucosiduronic acid; Ethanolamine; ethanesulfonate; Ethanol; Ezetimibe; Ezetimibe Glucuronide; formaldehyde; 5-Fluorocytosine; Fe2+; Fe3+; Ferrichrome; Folate; Formate; D-Fructose; D-Fructuronate; L-Fucose 1-phosphate; Fumarate; fluvastatin; fluvstatin-glucuronide; des-isopropyl-dihydro-fluvastatin-tetranor; des-isopropyl-dihydro-fluvastatin-tetranor-glucuronide; D-Glucose 6-phosphate; D-Galactose; D-Galactarate; D-Galactonate; galactitol; D-Galacturonate; D-Glucosamine; gamma-butyrobetaine; glycocholate; glucuronide-conjugate of 3-methoxy-acetaminophen; D-glucose; D-gluconate; D-glucarate(2-); D-glucuronate; L-glutamine; Galantamine; Galantamine Glucuronide; L-glutamate; Glycine; Glycyl-L-asparagine; Glycyl-L-aspartate; glycine betaine; Glycerol; Glycerol 3-phosphate; glycolate; Gly-Cys; Glycyl-L-glutamine; Glycyl-L-glutamate; Glycylleucine; Glycyl-L-methionine.

Boundary reactions, extracellular space, both ways: Glycylphenylalanine; Glycylproline; Glycyl-L-tyrosine; Gemfibrozil; Gemfibrozil 1-O-Beta-Glucuronide; Gemfibrozil M1 (4-Ring Hydroxylated Metabolite); Gemfibrozil M2 (Benzyl Alcohol Metabolite); Gemfibrozil M3 (Benzoic Acid Metabolite); M3 Glucuronide; M2 Glucuronide; M1 Glucuronide; Guanosine; glucuronide-thiomethyl-acetaminophen conjugate; proton; Hydrogen; Water; Hexadecanoate (n-C16:0); hexanesulfonate; Hg2+; L-histidine; Hesperetin; Hesperetin 3,7-Diglucuronide; Hesperetin 3-O-Glucuronide (Aglycone Of Hesperidin); Hesperetin 3-O-Sulfate; Hesperetin 3-O-Glucuronide 7-Sulfate; Hesperetin 7-O-Glucuronide (Aglycone Of Hesperidin); Hesperetin 7-O-Sulfate; Hesperetin 7-O-Glucuronide 3-Sulfate; Hypoxanthine; ibuprofen-S; ibuprofen acyl glucuronide; L-Idonate; L-isoleucine; Indomethacin; Indomethacin Glucuronide; indole-3-acetate; Indole; Inosine; Indinavir; Indanyl Glucuronide M1; Isethionic acid; Isoniazid; Isosorbide 5-Mononitrate; Isosorbide 5-Mononitrate 2-Beta-D-Glucuronide; potassium; Ketoprofen (2-(3-Benzoylphenyl)Propionic Acid); Ketoprofen Glucuronide; D-lactate; L-lactate; Lactulose; Lactose; L-leucine; Losartan-E3174/ losartan-M6; Losartan; Losartan-N1-glucuronide; Losartan-M4 (glucuronide derivative); Losartan-N2-glucuronide / Losartan-M7; L-lysine; L-malate; Maltose; Maltohexaose; maltotriose; D-Mannose; D-Mannose 6-phosphate; mannotriose (beta-1,4); Midazolam; Midazolam Glucuronide; Midazolam-Glucuronide; Melibiose; methanol; D-Methionine; L-methionine; L-methionyl-L-alanine; L-methionine-R-sulfoxide; L-Methionine Sulfoxide; magnesium; Misonidazole; Misonidazole Glucuronide; Mn2+; D-Mannitol; 3-(n-Morpholino)Propanesulfonic Acid; Menaquinone 7; Menaquinone 8; Morphine; Morphine 3-Glucuronide; Morphine 6-Glucuronide; methanesulfonate; Metronidazole; Metronidazole Beta-D-Glucuronide; Sodium; Nicotinate; Nicotinamide; Nitrosochloramphenicol; Ammonium; NMN; Nitrite; Nitrate; Nisoldipine (M5); Nisoldipine (M5) Glucuronide; Norverapamil; Norverapamil Glucuronide; Nitrazepam, Benzalin, Neozepam; O2; octadecanoate (n-C18:0); O-Desmethylepigalantamine; O-Desmethylepigalantamine Glucuronide; O-Desmethylgalantamine; O-Desmethylgalantamine Glucuronide; Etravarine Monohydroxylated (M1, M2, M3); Etravarine Monohydroxylated Glucuronide (M7); P-Hydroxyphenobarbital; Phenobarbital O-Glucuronide; Ornithine; oxalate(2-); phenylacetate; Lead; p-Cresol; L-phenylalanine; Protoheme; p-hydroxyphenylpropionic acid; 3-(3-Hydroxyphenyl)Propionate Glucuronide; Phenacetin Glucuronide; hydrogenphosphate; Pimelate; (R)-Pantothenate; Propionate; Diphosphate; Phenylpropanoate; L-proline; Probenecid; Probenecid Acyl Beta-D-Glucuronide; Prontosil; Prontosil Glucuronide; Propranolol; Propranolol Glucuronide; Paroxetine Mi; Paroxetine Mii; Paroxetine Mii Glucuronide; Paroxetine Mi Glucuronide; Putrescine; pitavastatin; pitavastatin-glucuronide; pravastatin; pravastatin glucuronide; Pyridoxamine; Pyridoxal; Pyridoxine; R406; Lactam N-Glucuronide Of R406; R529.

Boundary reactions, extracellular space, both ways: Glucuronide R529; R788 (Fostamatinib); Regorafenib; regorafenib-N-ß-glucuronide; Repaglinide; Repaglinide Acyl-Beta-D-Glucuronide; D-ribose; Riboflavin; L-Rhamnose; SKF 104557 (N-Despropyl Ropinirole); SKF 104557 Carbamyl Glucuronide; SKF 96990; SKF 96990 Glucuronide; Hydroxy Ropinirole; SKF 89124 Glucuronide; rosuvastatin; rosuvastatin-glucuronide; Salicin; Sb-611855 (Intermediate Of M3); Sb_Y (Intermediate Of M4); D-glucitol; SCH 488128; SCH 57871; SCH 57871 Glucuronide; selenate; selenite; D-serine; L-serine; Nw 1689 (N-Dealkylated Safinamide); Nw 1689 Acyl Glucuronide; Sulfathiazole; Sulfathiazole Glucuronide; simvastatin-acyl-glucuronide; 2-Sulfamoylacetylphenol; 2-Sulfamoylacetylphenol Glucuronide; simvastatin dihydroxy acid form; SN-38; SN38 glucuronide; sulfate; Spermidine; Sulfinpyrazone; Sulfinpyrazone Glucuronide; Sulfinpyrazone Sulfone; Sulfinpyrazone Sulfone Glucuronide; Sitagliptin; Sitagliptin M3 (Ether Glucuronide Conjugate Of A Hydroxylated Derivative); Sitagliptin M4 (N-Carbomyl Glucuronide Conjugate); Stachyose; Succinate; Sucrose; sulfoacetate; D-Tagaturonate; N-(2-Methyl-3-Chlorophenyl)-Anthranilic Acid; Taurine; taurocholate; taurochenodeoxycholate; Taurodeoxycholic acid; Troglitazone; Troglitazone Glucuronide; 5,6,7,8-Tetrahydrofolate; Thiamin; L-threonine; thiomethyl-sulphoxide-conjugate-acetaminophen; Thymidine; Tolfenamic Acid; Tolfenamic Acid 1A; Tolfenamic Acid 1B; Tolfenamic Acid 1X; Tolfenamic Acid 2; Tolfenamic Acid 2A; Tolfenamic Acid 3; Tolfenamic Acid 4; N-(2-Hydroxymethyl-3-Chlorophenyl)-Anthranilic Acid; N-(2-Hydroxymethyl-3-Chloro-4-Hydroxyphenyl)-Anthranilic Acid; N-(2-Formyl-3-Chlorophenyl) Anthranilic Acid; N-(2-Methyl-3- Chloro-4-Hydroxyphenyl)-Anthranilic Acid; Tolfenamic Acid M4A; N-(2-Methyl-3-Chloro-5-Hydroxyphenyl)-Anthranilic Acid; Tolfenamic Acid M5A; Tolfenamic Acid M5B; N-(2-Carboxy-3-Chlorophenyl)-Anthranilic Acid; N-(2-Methyl-3-Chloro-4-Metoxyphenyl)-Anthranilic Acid; Telmisartan; Telmisartan Glucuronide; trimethylamine; thiomethyl-conjugate-acetaminophen; Trimethylamine N-oxide; Tolcapone; Tolcapone N-Acetyl Amino Metabolite; Tolcapone N-Acetyl Amino Glucuronide; Tolcapone Amine Derivative; Tolcapone Amine Glucuronide; Tolcapone 3-Beta-D-Glucuronide; Tempol 1-O-Glucuronide And 4-O-Glucoside; Tempol 4-O-Glucoside; Tempol 4-O-Glucuronide; Tempol Hydroxylamine; Trehalose; L-tryptophan; thiomethyl-sulphoxide-acetaminophen-glucuronide; thiosulfate(2-); tetradecanoate (n-C14:0); L-tyrosine; uracil; Uridine; L-valine; Xanthine; xanthosine; aldehydo-D-xylose; Zinc.

Genes: ECBCE006MS23_RS21420, ECBCE006MS23_RS01005, ECBCE006MS23_RS12500, WP_001508752.1, ECBCE006MS23_RS02535, ECBCE006MS23_RS07370, WP_001355506.1, WP_000918827.1, ECBCE006MS23_RS20480, ECBCE006MS23_RS17390, ECBCE006MS23_RS17200, ECBCE006MS23_RS13390, ECBCE006MS23_RS20845, WP_000059111.1, ECBCE006MS23_RS20850, ECBCE006MS23_RS22035, WP_000290828.1, ECBCE006MS23_RS24345, ECBCE006MS23_RS24340, ECBCE006MS23_RS22650, ECBCE006MS23_RS06090, ECBCE006MS23_RS17145, ECBCE006MS23_RS09765, ECBCE006MS23_RS05110, ECBCE006MS23_RS20855, ECBCE006MS23_RS18195, ECBCE006MS23_RS10675, ECBCE006MS23_RS17885, ECBCE006MS23_RS18565, ECBCE006MS23_RS18500, ECBCE006MS23_RS18585, ECBCE006MS23_RS16675, ECBCE006MS23_RS15905, ECBCE006MS23_RS18550, ECBCE006MS23_RS00170, ECBCE006MS23_RS00185, ECBCE006MS23_RS23390, ECBCE006MS23_RS20385, ECBCE006MS23_RS22250, ECBCE006MS23_RS18575, ECBCE006MS23_RS09780, ECBCE006MS23_RS17385, ECBCE006MS23_RS14960, ECBCE006MS23_RS02830, ECBCE006MS23_RS18200, ECBCE006MS23_RS11865, ECBCE006MS23_RS19955, ECBCE006MS23_RS18720, ECBCE006MS23_RS18515, ECBCE006MS23_RS22040, ECBCE006MS23_RS09755, ECBCE006MS23_RS18520, ECBCE006MS23_RS08945, ECBCE006MS23_RS18490, ECBCE006MS23_RS18570, ECBCE006MS23_RS22255, ECBCE006MS23_RS04920, ECBCE006MS23_RS18480, ECBCE006MS23_RS18560, ECBCE006MS23_RS09750, ECBCE006MS23_RS23400, ECBCE006MS23_RS23405, ECBCE006MS23_RS18605, ECBCE006MS23_RS18725, ECBCE006MS23_RS14640, ECBCE006MS23_RS23700, ECBCE006MS23_RS13310, ECBCE006MS23_RS01025, ECBCE006MS23_RS19950, ECBCE006MS23_RS18505, ECBCE006MS23_RS18590, ECBCE006MS23_RS18540, ECBCE006MS23_RS18530, ECBCE006MS23_RS20380, ECBCE006MS23_RS18595, ECBCE006MS23_RS18535, ECBCE006MS23_RS17990, ECBCE006MS23_RS22260, ECBCE006MS23_RS06030, ECBCE006MS23_RS03320, ECBCE006MS23_RS18580, ECBCE006MS23_RS18615, WP_001300269.1, ECBCE006MS23_RS29255, ECBCE006MS23_RS18445, WP_000004473.1, ECBCE006MS23_RS09770, ECBCE006MS23_RS18545, ECBCE006MS23_RS18940, ECBCE006MS23_RS18600, ECBCE006MS23_RS10615, ECBCE006MS23_RS00930, ECBCE006MS23_RS18610, ECBCE006MS23_RS18525, ECBCE006MS23_RS14625, ECBCE006MS23_RS17985, ECBCE006MS23_RS18555, ECBCE006MS23_RS13900, ECBCE006MS23_RS18495, ECBCE006MS23_RS22265, ECBCE006MS23_RS18485, WP_001031057.1, ECBCE006MS23_RS17905, ECBCE006MS23_RS22270, ECBCE006MS23_RS13000, ECBCE006MS23_RS17340, WP_000239730.1, ECBCE006MS23_RS20860, ECBCE006MS23_RS14175, ECBCE006MS23_RS17395, WP_000437375.1, ECBCE006MS23_RS14630